bin20.fa_assembly.RAST.mdl (vicru93/Community-scale-metabolic-modelling-in-AD): Exchange and demand reactions
Organism: an organism or community that the file does not name
60 reactions.

Boundary reactions, extracellular space, both ways: H2S; Mn2+; Inosine; AMP; Ornithine; GSH; Fe-enterochlin; L-Methionine; K+; Cd2+; D-Lactate; H+; Co2+; mql7; H2S2O3; Nicotinamide; Thiamin; L-Glutamine; Palmitate; Uracil; Zn2+; L-Serine; Fumarate; Tetrathionate; fe3; ABEE; L-Aspartate; NH3; Menaquinone 7; L-Threonine; Pb; Na+; Formate; H2; CO2; D-Glucose; H2O; CoA; Mg; Cl-; 4-Hydroxybenzoate; Enterobactin; Nitrite; Acetate; Citrate; Hg2+; Riboflavin; Glycolate; Fe2+; Phosphoenolpyruvate; L-Arginine; Cu2+; Glycine; Ca2+; L-Tryptophan; GMP; Pyruvate; Methanamine; Sulfite.
Boundary reactions, cytosol, leaves the system: Biomass.